Cardiolipin Biosynthesis CL(18:1(9Z)/18:1(9Z)/22:5(7Z,10Z,13Z,16Z,19Z)/16:0) (SMP0070973, PW071989)

Organism: Mus musculus
Category: Metabolic

Reactions
1. NADH + Dihydroxyacetone phosphate + Hydrogen Ion => NAD + Glycerol 3-phosphate; catalyst: Glycerol-3-phosphate dehydrogenase [NAD(+)], cytoplasmic (Gpd1)
2. Oleoyl-CoA + Glycerol 3-phosphate => Coenzyme A + LPA(18:1(9Z)/0:0); catalyst: Glycerol-3-phosphate acyltransferase 1, mitochondrial (Gpam)
3. LPA(18:1(9Z)/0:0) + Oleoyl-CoA => Coenzyme A + PA(18:1(9Z)/18:1(9Z)); catalyst: 1-acyl-sn-glycerol-3-phosphate acyltransferase epsilon (Agpat5)
4. Transport: PA(18:1(9Z)/18:1(9Z)) [Mitochondrial Outer Membrane] => PA(18:1(9Z)/18:1(9Z)) [Mitochondrial Inner Membrane]
5. Cytidine triphosphate + PA(18:1(9Z)/18:1(9Z)) => CDP-DG(18:1(9Z)/18:1(9Z)) + Pyrophosphate; catalyst: Phosphatidate cytidylyltransferase 2 (Cds2); EC 2.7.7.41
6. CDP-DG(18:1(9Z)/18:1(9Z)) + Glycerol 3-phosphate => Cytidine monophosphate + PGP(18:1(9Z)/18:1(9Z)); catalyst: CDP-diacylglycerol--glycerol-3-phosphate 3-phosphatidyltransferase, mitochondrial (Pgs1); EC 2.7.8.5
7. Water + PGP(18:1(9Z)/18:1(9Z)) => PG(18:1(9Z)/18:1(9Z)) + Phosphate; catalyst: Phosphatidylglycerophosphatase and protein-tyrosine phosphatase 1 (Ptpmt1)
8. PG(18:1(9Z)/18:1(9Z)) + CDP-DG(22:5(7Z,10Z,13Z,16Z,19Z)/16:0) => Cytidine monophosphate + CL(18:1(9Z)/18:1(9Z)/22:5(7Z,10Z,13Z,16Z,19Z)/16:0); catalyst: Cardiolipin synthase (CMP-forming) (Crls1)

Linked pathways
Glycolysis via Dihydroxyacetone phosphate

Proteins
Glycerol-3-phosphate acyltransferase 1, mitochondrial (Gpam, Q61586); Phosphatidylglycerophosphatase and protein-tyrosine phosphatase 1 (Ptpmt1, Q66GT5); CDP-diacylglycerol--glycerol-3-phosphate 3-phosphatidyltransferase, mitochondrial (Pgs1, Q8BHF7); Phosphatidate cytidylyltransferase 2 (Cds2, Q99L43); 1-acyl-sn-glycerol-3-phosphate acyltransferase epsilon (Agpat5, Q9D1E8); Cardiolipin synthase (CMP-forming) (Crls1, Q80ZM8); Glycerol-3-phosphate dehydrogenase [NAD(+)], cytoplasmic (Gpd1, P13707)

Metabolites
CDP-DG(18:1(9Z)/18:1(9Z)); CDP-DG(22:5(7Z,10Z,13Z,16Z,19Z)/16:0); CL(18:1(9Z)/18:1(9Z)/22:5(7Z,10Z,13Z,16Z,19Z)/16:0); Coenzyme A; Cytidine monophosphate; Cytidine triphosphate; Dihydroxyacetone phosphate; Glycerol 3-phosphate; Hydrogen Ion; LPA(18:1(9Z)/0:0); NAD; NADH; Oleoyl-CoA; PA(18:1(9Z)/18:1(9Z)); PG(18:1(9Z)/18:1(9Z)); PGP(18:1(9Z)/18:1(9Z)); Phosphate; Pyrophosphate; Water

Description
Cardiolipin (CL) is an important component of the inner mitochondrial membrane where it constitutes about 20% of the total lipid composition. It is essential for the optimal function of numerous enzymes that are involved in mitochondrial energy metabolism (Wikipedia). Cardiolipin biosynthesis occurs mainly in the mitochondria, but there also exists an alternative synthesis route for CDP-diacylglycerol that takes place in the endoplasmic reticulum. This second route may supplement this pathway. All membrane-localized enzymes are coloured dark green in the image. First, dihydroxyacetone phosphate (or glycerone phosphate) from glycolysis is used by the cytosolic enzyme glycerol-3-phosphate dehydrogenase [NAD(+)] to synthesize sn-glycerol 3-phosphate. Second, the mitochondrial outer membrane enzyme glycerol-3-phosphate acyltransferase esterifies an acyl-group to the sn-1 position of sn-glycerol 3-phosphate to form 1-acyl-sn-glycerol 3-phosphate (lysophosphatidic acid or LPA). Third, the enzyme 1-acyl-sn-glycerol-3-phosphate acyltransferase converts LPA into phosphatidic acid (PA or 1,2-diacyl-sn-glycerol 3-phosphate) by esterifying an acyl-group to the sn-2 position of the glycerol backbone. PA is then transferred to the inner mitochondrial membrane to continue cardiolipin synthesis. Fourth, magnesium-dependent phosphatidate cytidylyltransferase catalyzes the conversion of PA into CDP-diacylglycerol. Fifth, CDP-diacylglycerol--glycerol-3-phosphate 3-phosphatidyltransferase synthesizes phosphatidylglycerophosphate (PGP). Sixth, phosphatidylglycerophosphatase and protein-tyrosine phosphatase dephosphorylates PGP to form phosphatidylglycerol (PG). Last, cardiolipin synthase catalyzes the synthesis of cardiolipin by transferring a phosphatidyl group from a second CDP-diacylglycerol to PG. It requires a divalent metal cation cofactor.